A KEGG organism pathway
Organism: Actinomyces sp. HMT 175 (Prokaryotes > Bacteria > Actinomycetota > Actinomyces)
The steps and any description are KEGG's general ones. This genome's genes are matched to them by orthology.
Only part of this genome's gene assignments is listed here.

[Reactions]
- Thiamin monophosphate => Thiamine. Thiamin monophosphate + H2O <=> Thiamine + Orthophosphate (R02135, EC 3.1.3.100). Catalysed by ribosome biogenesis GTPase / thiamine phosphate phosphatase: rsgA (JJJ14_09250).
- Thiamin diphosphate => Thiamin monophosphate. Thiamin diphosphate + H2O <=> Thiamin monophosphate + Orthophosphate (R00615, EC 3.6.1.-). Catalysed by ribosome biogenesis GTPase / thiamine phosphate phosphatase: rsgA.

Name of this pathway: Thiamine metabolism - Actinomyces sp. HMT 175
KEGG pathway achn00730
Class: Metabolism > Metabolism of cofactors and vitamins
